Cardiolipin Biosynthesis CL(i-12:0/i-16:0/a-15:0/i-18:0)[rac] (PW541904)

Organism: Mus musculus
Category: Metabolic
Propagated by homology from PW458510

Reactions among these elements:
1. Dihydroxyacetone phosphate + NADH => Glycerol 3-phosphate + NAD; catalysed by Glycerol-3-phosphate dehydrogenase [NAD(+)], cytoplasmic (Gpd1)
2. Isododecanoyl-CoA + Glycerol 3-phosphate => Coenzyme A + LysoPA(i-12:0/0:0); catalysed by Glycerol-3-phosphate acyltransferase
3. LysoPA(i-12:0/0:0) + Isohexadecanoyl-CoA => PA(i-12:0/i-16:0) + Coenzyme A; catalysed by 1-Acyl-sn-glycerol-3-phosphate acyltransferase epsilon
4. Cytidine triphosphate + PA(i-12:0/i-16:0) => Pyrophosphate + CDP-DG(i-12:0/i-16:0); catalysed by Phosphatidate cytidylyltransferase 2
5. CDP-DG(i-12:0/i-16:0) + Glycerol 3-phosphate => PGP(i-12:0/i-16:0) + Cytidine monophosphate; catalysed by CDP-diacylglycerol--glycerol-3-phosphate 3-phosphatidyltransferase, mitochondrial

Proteins:
Glycerol-3-phosphate dehydrogenase [NAD(+)], cytoplasmic (Gpd1, P13707); Glycerol-3-phosphate dehydrogenase [NAD(+)], cytoplasmic (Gpd1, Q5DTS5); 1-Acyl-sn-glycerol-3-phosphate acyltransferase epsilon (Agpat5, Q9D1E8); 1-acyl-sn-glycerol-3-phosphate acyltransferase epsilon (Agpat5, Q8CGN6); Phosphatidate cytidylyltransferase 2 (Cds2, Q99L43); Phosphatidate cytidylyltransferase 2 (Cds2, Q6NSU1); CDP-diacylglycerol--glycerol-3-phosphate 3-phosphatidyltransferase, mitochondrial (Pgs1, Q8BHF7); CDP-diacylglycerol--glycerol-3-phosphate 3-phosphatidyltransferase, mitochondrial (Pgs1, Q8R4R7); Phosphatidylglycerophosphatase and protein-tyrosine phosphatase 1 (Ptpmt1, Q66GT5); Phosphatidylglycerophosphatase and protein-tyrosine phosphatase 1 (Ptpmt1, Q9D622); Glycerol-3-phosphate acyltransferase; Cardiolipin synthase

Genes in the diagram:
Gpam, Crls1

Metabolites:
CDP-DG(a-15:0/i-18:0); CDP-DG(i-12:0/i-16:0); Coenzyme A; Cytidine monophosphate; Cytidine triphosphate; Dihydroxyacetone phosphate; Glycerol 3-phosphate; Hydrogen Ion; Isododecanoyl-CoA; Isohexadecanoyl-CoA; LysoPA(i-12:0/0:0); NAD; NADH; PA(i-12:0/i-16:0); PG(16:0/16:0); PGP(i-12:0/i-16:0); Phosphate; Pyrophosphate; Water

Summary:
Cardiolipin (CL) is an important component of the inner mitochondrial membrane where it constitutes about 20% of the total lipid composition. It is essential for the optimal function of numerous enzymes that are involved in mitochondrial energy metabolism (Wikipedia). Cardiolipin biosynthesis occurs mainly in the mitochondria, but there also exists an alternative synthesis route for CDP-diacylglycerol that takes place in the endoplasmic reticulum. This second route may supplement this pathway. All membrane-localized enzymes are coloured dark green in the image. First, dihydroxyacetone phosphate (or glycerone phosphate) from glycolysis is used by the cytosolic enzyme glycerol-3-phosphate dehydrogenase [NAD(+)] to synthesize sn-glycerol 3-phosphate. Second, the mitochondrial outer membrane enzyme glycerol-3-phosphate acyltransferase esterifies an acyl-group to the sn-1 position of sn-glycerol 3-phosphate to form 1-acyl-sn-glycerol 3-phosphate (lysophosphatidic acid or LPA). Third, the enzyme 1-acyl-sn-glycerol-3-phosphate acyltransferase converts LPA into phosphatidic acid (PA or 1,2-diacyl-sn-glycerol 3-phosphate) by esterifying an acyl-group to the sn-2 position of the glycerol backbone. PA is then transferred to the inner mitochondrial membrane to continue cardiolipin synthesis. Fourth, magnesium-dependent phosphatidate cytidylyltransferase catalyzes the conversion of PA into CDP-diacylglycerol. Fifth, CDP-diacylglycerol--glycerol-3-phosphate 3-phosphatidyltransferase synthesizes phosphatidylglycerophosphate (PGP). Sixth, phosphatidylglycerophosphatase and protein-tyrosine phosphatase dephosphorylates PGP to form phosphatidylglycerol (PG). Last, cardiolipin synthase catalyzes the synthesis of cardiolipin by transferring a phosphatidyl group from a second CDP-diacylglycerol to PG. It requires a divalent metal cation cofactor.